Path2Models BMID000000141335: Streptomycin biosynthesis
Organism: Lactobacillus reuteri (strain JCM 1112)
8 reactions and 9 genes.
The model assigns no subsystems; reactions are grouped by the KEGG pathway of their KEGG reaction, so a group may be only a fragment of its pathway. Arrows are two-way because the pipeline did not curate directions.

reaction | equation | compartment | EC | gene rule | PMID
MNXR2720_i: ATP:D-glucose 6-phosphotransferase | H(+) + beta-D-glucose 6-phosphate(2-) + ADP <=> ATP + D-glucopyranose | intracellular | 2.7.1.1, 2.7.1.2 | LAR_1139 | -
MNXR19172_i: dTDP-6-deoxy-L-talose:NADP+ 4-oxidoreductase | H(+) + dTDP-4-dehydro-6-deoxy-L-mannose(2-) + NADPH <=> NADP(+) + dTDP-6-deoxy-beta-L-mannose | intracellular | 1.1.1.133, 1.1.1.134 | LAR_1002 or MetaCyc_GHNR_1062_MONOMER | -
MNXR53829_i: alpha-D-Glucose 1-phosphate 1,6-phosphomutase | beta-D-glucose 6-phosphate(2-) <=> alpha-D-glucose 1-phosphate(2-) | intracellular | 5.4.2.2, 5.4.2.5 | LAR_0369 | -
MNXR31449_i: dTTP:alpha-D-glucose-1-phosphate thymidylyltransferase | H(+) + diphosphate(3-) + dTDP-alpha-D-glucose <=> H(+) + dTTP(3-) + alpha-D-glucose 1-phosphate(2-) | intracellular | 2.7.7.24, 2.7.7.33 | MetaCyc_GHNR_380_MONOMER | -
MNXR60386_i: 1D-myo-inositol-3-phosphate lyase (isomerizing) | beta-D-glucose 6-phosphate(2-) <=> 1D-myo-inositol 3-phosphate(2-) | intracellular | 5.5.1.4 | - | -
MNXR3546_i: 1D-myo-Inositol 3-phosphate phosphohydrolase | H2O + 1D-myo-inositol 3-phosphate(2-) <=> myo-inositol + phosphate | intracellular | 3.1.3.25 | LAR_0613 or MetaCyc_GHNR_660_MONOMER | -
MNXR20325_i: dTDP-4-dehydro-6-deoxy-D-glucose 3,5-epimerase | dTDP-4-dehydro-6-deoxy-L-mannose(2-) <=> dTDP-4-dehydro-6-deoxy-alpha-D-glucose | intracellular | 5.1.3.13 | - | -
MNXR5009_i: dTDPglucose 4,6-hydro-lyase | H2O + dTDP-4-dehydro-6-deoxy-alpha-D-glucose <=> dTDP-alpha-D-glucose | intracellular | 4.2.1.46 | LAR_1003 or MetaCyc_GHNR_1063_MONOMER | -